Transport, mitochondrial in Homo sapiens
Subsystem of biomass (sysbiolux/ISB705MetabolicNetworkModeling), a genome-scale metabolic model of Homo sapiens. It holds 107 reactions and 43 genes.

reaction | equation | compartment | EC | gene rule | PMID
10FTHFtm: 10-Formyltetrahydrofolate Mitochondrial Transport via Diffusion | 10-Formyltetrahydrofolate [cytosol] ⇌ 10-Formyltetrahydrofolate [mitochondrion] | several | - | - | -
24_25DHVITD3tm: "24, 25-Dihydroxyvitamin D3 Transport from Mitochondria" | Secalciferol [mitochondrion] → Secalciferol [cytosol] | several | - | - | -
25HVITD3tin_m: 25-Hydroxyvitamin D3 Transport in Mitochondria | Calcidiol [cytosol] → Calcidiol [mitochondrion] | several | - | - | -
3AIBtmi: "3-Amino-Isobutyrate Transport, Mitochondrial" | (S)-b-aminoisobutyric acid [mitochondrion] → (S)-b-aminoisobutyric acid [cytosol] | several | 2.6.19.4 | ABAT or ABAT | -
4ABUTtm: 4-Aminobutanoate Mitochondrial Transport via Diffusion | gamma-Aminobutyric acid [cytosol] ⇌ gamma-Aminobutyric acid [mitochondrion] | several | - | - | -
ADNtm: Adenosine Faciliated Transport in Mitochondria | Adenosine [cytosol] ⇌ Adenosine [mitochondrion] | several | - | SLC29A1 | -
AMETt2m: "S-Adenosyl-L-Methionine Reversible Transport, Mitochondrial" | S-Adenosylmethionine [cytosol] + S-Adenosylhomocysteine [mitochondrion] ⇌ S-Adenosylhomocysteine [cytosol] + S-Adenosylmethionine [mitochondrion] | several | - | SLC25A26 or SLC25A26 or SLC25A26 | -
ASNtm: "L-Asparagine Transport, Mitochondrial" | L-Asparagine [cytosol] → L-Asparagine [mitochondrion] | several | - | - | -
ATPtm: "ADP/ATP Transporter, Mitochondrial" | ATP [mitochondrion] + ADP [cytosol] → ADP [mitochondrion] + ATP [cytosol] | several | 2.7.4.6 | SLC25A4 or SLC25A6 or SLC25A5 | -
BALAtmr: Beta-Alanine Reversible Mitochondrial Transport (Diffusion) | beta-Alanine [cytosol] ⇌ beta-Alanine [mitochondrion] | several | - | - | -
CDPDAGtm: Intracellular Transport | Cytidine-5'-Diphosphate-Diacylglycerol [cytosol] ⇌ Cytidine-5'-Diphosphate-Diacylglycerol [mitochondrion] | several | - | - | -
CHSTEROLt1: Cholesterol Intracellular Transport | Cholesterol [lysosome] ⇌ Cholesterol [mitochondrion] | several | - | STARD3 | -
CHSTEROLt2: Cholesterol Intracellular Transport | Cholesterol [endoplasmic reticulum] ⇌ Cholesterol [mitochondrion] | several | - | - | -
CO2tm: "CO2 Transport (Diffusion), Mitochondrial" | CO2 [cytosol] ⇌ CO2 [mitochondrion] | several | - | - | -
COAtm: Transport of Coenzyme A | CoA [cytosol] ⇌ CoA [mitochondrion] | several | - | SLC25A16 | -
CYTDtm: Cytidine Faciliated Transport in Mitochondria | Cytidine [cytosol] ⇌ Cytidine [mitochondrion] | several | - | SLC29A1 | -
DECDPtm: "Lipid, Flip-Flop Intracellular Transport" | All Trans Decaprenyl Diphosphate [cytosol] ⇌ All Trans Decaprenyl Diphosphate [mitochondrion] | several | - | - | -
FORt2m: "Transport of Formate, Mitochondrial" | Formic acid [mitochondrion] ⇌ Formic acid [cytosol] | several | 4.99.1.1 | - | -
FUMtm: "Fumarate Transport, Mitochondrial" | Phosphate [mitochondrion] + Fumaric acid [cytosol] ⇌ Phosphate [cytosol] + Fumaric acid [mitochondrion] | several | - | SLC25A10 | -
GLNtm: L-Glutamine Transport via Electroneutral Transporter | L-Glutamine [cytosol] → L-Glutamine [mitochondrion] | several | - | - | -
H2O2tm: Hydrogen Peroxide Mitochondrial Transport | Hydrogen peroxide [cytosol] → Hydrogen peroxide [mitochondrion] | several | - | - | -
H2Otm: "H2O Transport, Mitochondrial" | H2O [cytosol] ⇌ H2O [mitochondrion] | several | - | AQP8 | -
HMGCOAtm: Hydroxymethylglutaryl Coenzyme A Reversible Mitochondrial Transport | 3-Hydroxy-3-methylglutaryl-CoA [cytosol] ⇌ 3-Hydroxy-3-methylglutaryl-CoA [mitochondrion] | several | - | - | -
ILEt5m: "Transport of Isoleucine, Mitochondrial " | L-Isoleucine [cytosol] ⇌ L-Isoleucine [mitochondrion] | several | 1.1.1.42 | - | -
LEUt5m: "Transport of L-Leucine, Mitochondrial" | L-Leucine [cytosol] ⇌ L-Leucine [mitochondrion] | several | - | - | -
L_LACtcm: "Transport of L-Lactate via Diffusion, Mitochondrial" | L-Lactic acid [cytosol] → L-Lactic acid [mitochondrion] | several | - | AQP9 | -
NACASPtm: N-Acetyl-L-Aspartate Transport (Mitochondria to Cytosol) | N-Acetyl-L-aspartic acid [mitochondrion] → N-Acetyl-L-aspartic acid [cytosol] | several | - | - | -
O2Stm: "Transport of peroxide Anion via Diffusion, Mitochondrial" | Superoxide [cytosol] ⇌ Superoxide [mitochondrion] | several | - | - | -
O2tm: "Transport of Oxygen, (Diffusion)" | Oxygen [cytosol] ⇌ Oxygen [mitochondrion] | several | - | - | -
OCCOAtm: "Octanoyl Coenzyme A Transport, Diffusion" | Octanoyl-CoA [cytosol] → Octanoyl-CoA [mitochondrion] | several | - | - | -
PE_HStm: Phosphatidylethanolamine Scramblase | Phosphatidylethanolamine [cytosol] ⇌ Phosphatidylethanolamine [mitochondrion] | several | - | - | -
PHEMEtm: Transport of Heme | Heme [mitochondrion] ⇌ Heme [cytosol] | several | - | - | -
PROtm: "Transport of L-Proline, Mitochondrial" | L-Proline [cytosol] → L-Proline [mitochondrion] | several | - | - | -
PSFLIPm: Phosphatidylserine Flippase | H2O [cytosol] + ATP [cytosol] + Phosphatidylserine [cytosol] → Hydrogen Ion [cytosol] + ADP [cytosol] + Phosphate [cytosol] + Phosphatidylserine [mitochondrion] | several | - | ATP8A1 or ATP10A | -
3MOBt2im: 3-Methyl-2-Oxobutanoate Mitochondrial Transport via Proton Symport | Hydrogen Ion [cytosol] + alpha-Ketoisovaleric acid [cytosol] → Hydrogen Ion [mitochondrion] + alpha-Ketoisovaleric acid [mitochondrion] | several | - | - | -
ACACt2m: Acetoacetate Mitochondrial Transport via H+ Symport | Hydrogen Ion [cytosol] + Acetoacetic acid [cytosol] ⇌ Hydrogen Ion [mitochondrion] + Acetoacetic acid [mitochondrion] | several | - | SLC16A1 | -
ACETONEt2m: Acetone Mitochondrial Transport via Proton Symport | Hydrogen Ion [cytosol] + Acetone [cytosol] ⇌ Hydrogen Ion [mitochondrion] + Acetone [mitochondrion] | several | - | SLC16A1 | -
r0927: Free Diffusion | Acetone [mitochondrion] → Acetone [extracellular space] | several | - | - | -
ARGtm: Arginine Mitochondrial Transport via Ornithine Carrier | Hydrogen Ion [mitochondrion] + L-Arginine [cytosol] ⇌ Hydrogen Ion [cytosol] + L-Arginine [mitochondrion] | several | - | SLC25A2 or SLC25A15 | -
3MOPt2im: 3-Methyl-2-Oxopentanoate Mitochondrial Transport via Proton Symport | Hydrogen Ion [cytosol] + 3-Methyl-2-Oxovaleric Acid [cytosol] → Hydrogen Ion [mitochondrion] + 3-Methyl-2-Oxovaleric Acid [mitochondrion] | several | - | - | -
BHBtm: (R)-3-Hydroxybutanoate Mitochondrial Transport via H+ Symport | Hydrogen Ion [cytosol] + (R)-3-Hydroxybutyric acid [cytosol] ⇌ Hydrogen Ion [mitochondrion] + (R)-3-Hydroxybutyric acid [mitochondrion] | several | - | - | -
BTNt2m: "Biotin Reversible Transport via Proton Symport, Mitochondria" | Hydrogen Ion [cytosol] + Biotin [cytosol] ⇌ Hydrogen Ion [mitochondrion] + Biotin [mitochondrion] | several | - | SLC16A1 | -
BUTt2m: "Butyrate Mitochondrial Transport via Proton Symport, Reversible" | Hydrogen Ion [cytosol] + Butyric acid [cytosol] ⇌ Hydrogen Ion [mitochondrion] + Butyric acid [mitochondrion] | several | - | SLC16A1 | -
D_LACtm: "D-Lactate Transport, Mitochondrial" | Hydrogen Ion [cytosol] + D-Lactic acid [cytosol] ⇌ Hydrogen Ion [mitochondrion] + D-Lactic acid [mitochondrion] | several | - | SLC16A1 | -
GLUt2m: "L-Glutamate Reversible Transport via Proton Symport, Mitochondrial" | Hydrogen Ion [cytosol] + L-Glutamic acid [cytosol] ⇌ Hydrogen Ion [mitochondrion] + L-Glutamic acid [mitochondrion] | several | - | SLC25A18 or SLC25A12 or SLC25A22 or SLC25A13 | -
ORNt3m: Ornithine Mitochondrial Transport via Proton Antiport | Hydrogen Ion [cytosol] + Ornithine [mitochondrion] ⇌ Hydrogen Ion [mitochondrion] + Ornithine [cytosol] | several | - | SLC25A2 or SLC25A15 | -
34HPLtm: "Transport of 3-(4-Hydroxyphenyl)Lactate, Mitochondrial" | Hydrogen Ion [cytosol] + Hydroxyphenyllactic acid [cytosol] ⇌ Hydrogen Ion [mitochondrion] + Hydroxyphenyllactic acid [mitochondrion] | several | - | - | -
PHPYRtm: "Transport of Phenylpyruvate via Proton Symport, Mitochondrial" | Hydrogen Ion [mitochondrion] + Phenylpyruvic acid [mitochondrion] ⇌ Hydrogen Ion [cytosol] + Phenylpyruvic acid [cytosol] | several | - | MPC1 and MPC2 | -
4MOPt2im: 4-Methyl-2-Oxopentanoate Mitochondrial Transport via Proton Symport | Hydrogen Ion [cytosol] + Ketoleucine [cytosol] → Hydrogen Ion [mitochondrion] + Ketoleucine [mitochondrion] | several | - | - | -
HMR_2613: Carnitine O-Acetyltransferase | 2 Hydrogen Ion + L-Carnitine + 9E-Tetradecenoyl Coenzyme A ⇌ CoA + Tetradecenoylcarnitine | mitochondrion | 2.3.1.7 | CRAT or CPT2 | -
HMR_2612 | L-Carnitine [cytosol] + Tetradecenoylcarnitine [mitochondrion] ⇌ Tetradecenoylcarnitine [cytosol] + L-Carnitine [mitochondrion] | several | - | SLC22A9 or SLC22A1 or SLC25A20 or SLC25A29 or SLC22A4 | -
CRNtim: L-Carnitine Transport Out of Mitochondria via Diffusion | L-Carnitine [mitochondrion] ⇌ L-Carnitine [cytosol] | several | - | SLC25A20 | -
r2433: Mitochondrial Carrier (Mc) Tcdb:2.A.29.8.3 | L-Acetylcarnitine [cytosol] + L-Carnitine [mitochondrion] ⇌ L-Carnitine [cytosol] + L-Acetylcarnitine [mitochondrion] | several | - | SLC25A20 | -
ACRNtm: O-Acetylcarnintine Transport into Mitochondria via Diffusion | L-Acetylcarnitine [cytosol] ⇌ L-Acetylcarnitine [mitochondrion] | several | - | SLC25A20 | -
HMR_2712: HMR 2712 | L-Carnitine [cytosol] + Octadecatrienoylcarnitine [mitochondrion] ⇌ L-Carnitine [mitochondrion] + Octadecatrienoylcarnitine [cytosol] | several | - | SLC22A9 or SLC22A1 or SLC25A20 or SLC25A29 or SLC22A4 | -
HMR_2713: Carnitine O-Acetyltransferase | CoA + Octadecatrienoylcarnitine ⇌ L-Carnitine + Alpha-Linolenoyl-CoA | mitochondrion | 2.3.1.7 | CRAT or CPT2 | -
ASPGLUm: Aspartate-Glutamate Mitochondrial Shuttle | Hydrogen Ion [cytosol] + L-Glutamic acid [cytosol] + L-Aspartic acid [mitochondrion] → Hydrogen Ion [mitochondrion] + L-Glutamic acid [mitochondrion] + L-Aspartic acid [cytosol] | several | - | SLC25A12 or SLC25A13 | -
L_LACtm: "Transport of L-Lactate, Mitochondrial" | Hydrogen Ion [cytosol] + L-Lactic acid [cytosol] → Hydrogen Ion [mitochondrion] + L-Lactic acid [mitochondrion] | several | - | SLC16A1 | -
PYRt2m: Pyruvate Mitochondrial Transport via Proton Symport | Hydrogen Ion [cytosol] + Pyruvic acid [cytosol] → Hydrogen Ion [mitochondrion] + Pyruvic acid [mitochondrion] | several | - | SLC16A1 | -
r1155: Tcdb:2.A.1.13.5 Tcdb:2.A.1.13.1 | Hydrogen Ion [cytosol] + 2-Ketobutyric acid [cytosol] → Hydrogen Ion [mitochondrion] + 2-Ketobutyric acid [mitochondrion] | several | - | SLC16A7 or SLC16A1 | -
r1454: Tcdb:2.A.1.13.5 Tcdb:2.A.1.13.1 | Hydrogen Ion [cytosol] + 2-Ketobutyric acid [mitochondrion] → Hydrogen Ion [mitochondrion] + 2-Ketobutyric acid [cytosol] | several | - | SLC16A7 or SLC16A1 | -
r1455: Transport Reaction | Hydrogen Ion [cytosol] + L-Phenylalanine [cytosol] → Hydrogen Ion [mitochondrion] + L-Phenylalanine [mitochondrion] | several | - | - | -
FORTHFC: Formiminotetrahydrofolate Cyclodeaminase (Ec 4.3.1.4) | 2 Hydrogen Ion + 5-Formiminotetrahydrofolic acid ⇌ Ammonia + "5,10-Methenyltetrahydrofolic acid" | cytosol | 3.2.1.18 | FTCD or FTCD | -
FE2tm: "Transport of Iron (Fe2+), Mitochondrial" | Hydrogen Ion [cytosol] + Fe2+ [cytosol] → Hydrogen Ion [mitochondrion] + Fe2+ [mitochondrion] | several | - | - | -
SARCStm: "Transport of Sarcosine, Mitochondrial" | Sarcosine [cytosol] → Sarcosine [mitochondrion] | several | - | - | -
THFtm: "5, 6, 7, 8-Tetrahydrofolate Transport, Diffusion, Mitochondrial" | Tetrahydrofolic acid [cytosol] ⇌ Tetrahydrofolic acid [mitochondrion] | several | - | - | -
THYMDtm: Thymd Transport | Thymidine [cytosol] ⇌ Thymidine [mitochondrion] | several | - | SLC29A1 | -
VALt5m: Valine Reversible Mitochondrial Transport | L-Valine [cytosol] ⇌ L-Valine [mitochondrion] | several | - | - | -
r0838: Free Diffusion | Ammonia [cytosol] ⇌ Ammonia [mitochondrion] | several | - | - | -
r0907: Active Transport | Putrescine [mitochondrion] ⇌ Putrescine [cytosol] | several | - | - | -
r0973: Facilitated Diffusion | Palmityl-CoA [mitochondrion] ⇌ Palmityl-CoA [cytosol] | several | - | - | -
r1078: Vesicular Transport | L-Tyrosine [cytosol] → L-Tyrosine [mitochondrion] | several | - | - | -
r1117: Facilitated Diffusion | 5-Thymidylic acid [cytosol] ⇌ 5-Thymidylic acid [mitochondrion] | several | - | - | -
r1146: Biosynthesis of Steroids Enzyme Catalyzed | 2 H2O + 4a-Methylzymosterol → 6 Hydrogen Ion + CO2 + Zymosterol intermediate 2 | endoplasmic reticulum | - | - | -
r1291: Postulated Transport Reaction | Propionyl-CoA [cytosol] ⇌ Propionyl-CoA [mitochondrion] | several | 6.2.1.3 | - | -
r1435: Transport Reaction | L-Serine [cytosol] → L-Serine [mitochondrion] | several | - | - | -
r2372: Mitochondrial Carrier (Mc) Tcdb:2.A.29.7.2 | Isocitric acid [mitochondrion] + cis-Aconitic acid [cytosol] ⇌ Isocitric acid [cytosol] + cis-Aconitic acid [mitochondrion] | several | - | SLC25A1 | -
r2472: Major Facilitator (Mfs) Tcdb:2.A.1.4.7 | Phosphate [mitochondrion] + Glycerol 3-phosphate [cytosol] → Phosphate [cytosol] + Glycerol 3-phosphate [mitochondrion] | several | - | SLC37A1 | -
r2520: Mitochondrial Carrier (Mc) Tcdb:2.A.29.2.1 | Oxoglutaric acid [mitochondrion] + Glutathione [cytosol] ⇌ Oxoglutaric acid [cytosol] + Glutathione [mitochondrion] | several | - | SLC25A11 | -
AKGMALtm: Alpha-Ketoglutarate/Malate Transporter | Oxoglutaric acid [mitochondrion] + L-Malic acid [cytosol] ⇌ Oxoglutaric acid [cytosol] + L-Malic acid [mitochondrion] | several | - | SLC25A11 or SLC25A10 | -
CITtam: "Citrate Transport, Mitochondrial" | Citric acid [cytosol] + L-Malic acid [mitochondrion] ⇌ Citric acid [mitochondrion] + L-Malic acid [cytosol] | several | - | SLC25A1 | -
MALtm: "Malate Transport, Mitochondrial" | Phosphate [mitochondrion] + L-Malic acid [cytosol] ⇌ Phosphate [cytosol] + L-Malic acid [mitochondrion] | several | - | SLC25A10 | -
DATPtm: Transport of dATP into Mitochondria | Deoxyadenosine triphosphate [cytosol] → Deoxyadenosine triphosphate [mitochondrion] | several | - | - | -
DCTPtm: Transport of dCTP into Mitochondria | dCTP [cytosol] → dCTP [mitochondrion] | several | - | - | -
DGTPtm: Transport of dGTP into Mitochondria | dGTP [cytosol] → dGTP [mitochondrion] | several | - | - | -
DHAPtc: Transport of Dihydroxyacetone Phosphate into Cytosol | Dihydroxyacetone phosphate [mitochondrion] → Dihydroxyacetone phosphate [cytosol] | several | - | - | -
PPItm: "Diphopshate Transporter, Mitochondrial" | Pyrophosphate [cytosol] ⇌ Pyrophosphate [mitochondrion] | several | - | - | -
q10tm: Transport of Ubiquinone into Mitochondria | Ubiquinone-1 [cytosol] ⇌ Ubiquinone-1 [mitochondrion] | several | - | - | -
PA_HStm: "Transport of Phosphatidate, Mitochondrial" | Phosphatidate [cytosol] ⇌ Phosphatidate [mitochondrion] | several | - | - | -
PGP_hs_tm: "Transport of Phosphatidyl Glycerol Phosphate, Mitochondrial" | Phosphatidyl Glycerol Phosphate [mitochondrion] ⇌ Phosphatidyl Glycerol Phosphate [cytosol] | several | - | - | -
PGLYCtm: "Transport of Phosphatidylglycerol, Endoplasmatic Reticulum" | Phosphatidylglycerol [mitochondrion] ⇌ Phosphatidylglycerol [cytosol] | several | - | - | -
CE4970tm: "2-Methylbutyrylglycine Transport, Mitochondrial" | 2-Methylbutyrylglycine [mitochondrion] → 2-Methylbutyrylglycine [cytosol] | several | - | - | -
CE2026tm: "3-Methyl-Crotonyl-Glycine Transport, Mitochondrial" | 3-Methylcrotonoylglycine [mitochondrion] → 3-Methylcrotonoylglycine [cytosol] | several | - | - | -
CE4968tm: "Isovalerylglycine Transport, Mitochondrial" | Isovalerylglycine [mitochondrion] → Isovalerylglycine [cytosol] | several | - | - | -
3OHGLUTACtm: "Transport of 3-Hydroxy-Glutarate, Mitochondrial" | 3-Hydroxy-Glutarate [mitochondrion] → 3-Hydroxy-Glutarate [cytosol] | several | - | - | -
HMR_4756: HMR 4756 | Protoporphyrin IX [cytosol] ⇌ Protoporphyrin IX [mitochondrion] | several | 3.1.1.13 | ABCB6 | -
HMR_5420 | Fe2+ [cytosol] → Fe2+ [mitochondrion] | several | 3.1.1.13 | SLC25A37 or SLC25A28 | -
HMR_8475 | Deoxycytidine [cytosol] ⇌ Deoxycytidine [mitochondrion] | several | - | SLC29A1 or SLC29A2 | -
HMR_8510: HMR 8510 | S-Lactoylglutathione [cytosol] ⇌ S-Lactoylglutathione [mitochondrion] | several | 2.7.1.153 | - | -
DCMPtm | dCMP [mitochondrion] ⇌ dCMP [cytosol] | several | - | - | -
Htm: Uncoupling Protein | Hydrogen Ion [mitochondrial intermembrane space] → Hydrogen Ion [mitochondrion] | several | - | SLC25A14 or UCP3 or UCP3 or UCP2 or SLC25A14 or UCP1 or SLC25A27 | -
PPAtm: "Propionate Transport, Diffusion" | Propionic acid [cytosol] → Propionic acid [mitochondrion] | several | - | - | -
SUCCt2m: "Succinate Transport, Mitochondrial" | Phosphate [mitochondrion] + Succinic acid [cytosol] ⇌ Phosphate [cytosol] + Succinic acid [mitochondrion] | several | 2.4.99.8 | SLC25A10 | -
r1436: Transport Reaction | L-Methionine [cytosol] → L-Methionine [mitochondrion] | several | 1.3.1.72 | - | -
C02712tm: "Transport of N-Acetylmethionine, Intracellular" | N-Acetyl-L-methionine [cytosol] ⇌ N-Acetyl-L-methionine [mitochondrion] | several | - | - | -
XOL27OHtm: 27 Hydroxy Cholesterol Transport | 27-Hydroxycholesterol [endoplasmic reticulum] ⇌ 27-Hydroxycholesterol [mitochondrion] | several | - | - | -
XOL27OHtmc: "Transport of 26-Hydroxycholesterol, Intracellular" | 27-Hydroxycholesterol [mitochondrion] ⇌ 27-Hydroxycholesterol [cytosol] | several | - | - | -